One subsystem of recon2 (opencobra/cobratoolbox), a genome-scale metabolic model of an organism or community that the file does not name: 24 reactions and 17 genes.

reaction | equation | compartment | EC | gene rule | PMID
RE3258 | vernolic acid + H2O <-> 12,13-hydroxyoctadec-9(Z)-enoate | cytosol | - | HGNC:3402 | -
RE3260 | 12,13-hydroxyoctadec-9(Z)-enoate + UDP-alpha-D-glucuronate(3-) -> 12-hydroxy-13-O-D-glucuronoside-octadec-9Z-enoate + H+ + UDP(3-) | cytosol | - | HGNC:12530 | -
RE3264 | 12,13-hydroxyoctadec-9(Z)-enoate + UDP-alpha-D-glucuronate(3-) -> 12-O-D-glucuronoside-13-hydroxyoctadec-9Z-enoate + H+ + UDP(3-) | cytosol | - | HGNC:12530 | -
RE3258 | vernolic acid + H2O <-> 12,13-hydroxyoctadec-9(Z)-enoate | endoplasmic reticulum | - | HGNC:3401 | -
RE3260 | 12,13-hydroxyoctadec-9(Z)-enoate + UDP-alpha-D-glucuronate(3-) -> 12-hydroxy-13-O-D-glucuronoside-octadec-9Z-enoate + H+ + UDP(3-) | endoplasmic reticulum | - | HGNC:12530 or HGNC:12531 or HGNC:12535 or HGNC:12536 or HGNC:12537 or HGNC:12538 or HGNC:12539 or HGNC:12541 or HGNC:12544 or HGNC:12545 or HGNC:12546 or HGNC:12547 or HGNC:12553 or HGNC:12554 or HGNC:13479 | -
RE3264 | 12,13-hydroxyoctadec-9(Z)-enoate + UDP-alpha-D-glucuronate(3-) -> 12-O-D-glucuronoside-13-hydroxyoctadec-9Z-enoate + H+ + UDP(3-) | endoplasmic reticulum | - | HGNC:12530 or HGNC:12531 or HGNC:12535 or HGNC:12536 or HGNC:12537 or HGNC:12538 or HGNC:12539 or HGNC:12541 or HGNC:12544 or HGNC:12545 or HGNC:12546 or HGNC:12547 or HGNC:12553 or HGNC:12554 or HGNC:13479 | -
RE3259 | 9(10)-EpOME + H2O <-> 9,10-hydroxyoctadec-12(Z)-enoate | cytosol | 3.3.2.- | HGNC:3402 | -
RE3261 | 9,10-hydroxyoctadec-12(Z)-enoate + UDP-alpha-D-glucuronate(3-) -> 9-hydroxy-10-O-D-glucuronoside-12Z-octadecenoate + H+ + UDP(3-) | cytosol | - | HGNC:12530 | -
RE3265 | 9,10-hydroxyoctadec-12(Z)-enoate + UDP-alpha-D-glucuronate(3-) -> 10-hydroxy-octadec-12Z-enoate-9-beta-D-glucuronide + H+ + UDP(3-) | cytosol | - | HGNC:12530 | -
RE3259 | 9(10)-EpOME + H2O <-> 9,10-hydroxyoctadec-12(Z)-enoate | endoplasmic reticulum | 3.3.2.- | HGNC:3401 | -
RE3261 | 9,10-hydroxyoctadec-12(Z)-enoate + UDP-alpha-D-glucuronate(3-) -> 9-hydroxy-10-O-D-glucuronoside-12Z-octadecenoate + H+ + UDP(3-) | endoplasmic reticulum | - | HGNC:12530 or HGNC:12531 or HGNC:12535 or HGNC:12536 or HGNC:12537 or HGNC:12538 or HGNC:12539 or HGNC:12541 or HGNC:12544 or HGNC:12545 or HGNC:12546 or HGNC:12547 or HGNC:12553 or HGNC:12554 or HGNC:13479 | -
RE3265 | 9,10-hydroxyoctadec-12(Z)-enoate + UDP-alpha-D-glucuronate(3-) -> 10-hydroxy-octadec-12Z-enoate-9-beta-D-glucuronide + H+ + UDP(3-) | endoplasmic reticulum | - | HGNC:12530 or HGNC:12531 or HGNC:12535 or HGNC:12536 or HGNC:12537 or HGNC:12538 or HGNC:12539 or HGNC:12541 or HGNC:12544 or HGNC:12545 or HGNC:12546 or HGNC:12547 or HGNC:12553 or HGNC:12554 or HGNC:13479 | -
RE3409 | linoleate + dioxygen -> (11S)-11-hydroperoxylinoleic acid | cytosol | 1.13.11.45 | - | -
RE3410 | 9,10-12,13-diepoxy-octadecanoate <-> 12,13-epoxy-9-alkoxy-10E-octadecenoate + H+ + electron | cytosol | - | - | -
RE3408 | 12,13-epoxy-9-alkoxy-10E-octadecenoate + H+ <-> trans-4,5-epoxy-2(E)-decenal + octanoate radical | cytosol | - | - | -
RE3411 | 13(S)-HPODE(1-) + H2O <-> nonanoate + 4-hydroperoxy-2-nonenal | cytosol | - | - | -
RE2346 | 4-hydroperoxy-2-nonenal <-> (E)-4-oxonon-2-enal + H2O | cytosol | - | - | -
RE3420 | 1-hydroperoxy-8-carboxyoctyl 3,4-epoxynon-(2E)-enyl ether + NAD(1-) <-> azelaic acid + (E)-4-oxonon-2-enal + 2 H+ + NADH(2-) | cytosol | - | - | -
RE3417 | 1-hydroperoxy-8-carboxyoctyl 3,4-epoxynon-(2E)-enyl ether <-> azelaic acid + 3,4-epoxynonanal + H+ | cytosol | - | - | -
RE3413 | 4-hydroxynon-2-enal <-> 3,4-epoxynonanal | cytosol | - | - | -
RE3412 | 9,10-12,13-diepoxy-octadecanoate + dioxygen -> 1-hydroperoxy-8-carboxyoctyl 3,4-epoxynon-(2E)-enyl ether | cytosol | - | - | -
RE3414 | 13-oxy radical-octadecadienoate <-> pentyl radical + 13-oxo-9Z,11E-tridecadienoate | cytosol | - | - | -
RE3415 | 13-oxy radical-octadecadienoate <-> 12,13-epoxylinoleic acid radical | cytosol | - | - | -
RE3407 | 12,13-epoxylinoleic acid radical + L-ascorbate + dioxygen -> monodehydro-L-ascorbate(1-) + 12,13-epoxy-9-hydroperoxy-10E-octadecenoate | cytosol | - | - | -

Subsystem: Linoleate metabolism